Cyanoamino acid metabolism - Thermosynechococcus sp. CL-1
KEGG pathway thec00460
Organism: Thermosynechococcus sp. CL-1 (Prokaryotes > Bacteria > Cyanobacteriota > Thermosynechococcus)
Genes are placed on KEGG's reference pathway by orthology. The organism may not use every step.
Only part of this genome's gene assignments is listed here.
Class: Metabolism > Metabolism of other amino acids

[Reactions]
- 3-Cyano-L-alanine => gamma-Glutamyl-beta-cyanoalanine. 3-Cyano-L-alanine + L-Glutamate <=> gamma-Glutamyl-beta-cyanoalanine + H2O (R03970, EC 2.3.2.2). Catalysed by gamma-glutamyltranspeptidase / glutathione hydrolase: ggt (FFX45_04020).
- 3-Aminopropiononitrile => gamma-Glutamyl-beta-aminopropiononitrile. 3-Aminopropiononitrile + L-Glutamate <=> gamma-Glutamyl-beta-aminopropiononitrile + H2O (R03971, EC 2.3.2.2). Catalysed by gamma-glutamyltranspeptidase / glutathione hydrolase: ggt.
